Vitamin B2 metabolism in Enterococcus faecalis WH571
Subsystem of AGORA2 Enterococcus faecalis WH571, a genome-scale metabolic model of Enterococcus faecalis WH571, version 2.01. It holds 6 reactions and 6 genes.

1. Ferroxidase (FERO), EC 1.16.3.1
   4 Fe2+ + 4 proton + O2 → 4 Fe3+ + 2 Water  (cytosol)
   Genes: UE1_RS05605

2. GTP diphosphokinase (GTPDPK), EC 2.7.6.5
   ATP + GTP → AMP + Guanosine 3-diphosphate 5-triphosphate + proton  (cytosol)
   Genes: UE1_RS15950 or UE1_RS18450

3. 5-Nucleotidase (dTMP) (NTD5_a), EC 3.1.3.35, 3.1.3.5, 3.1.3.89
   Water + NMN → hydrogenphosphate + N-Ribosylnicotinamide  (cytosol)
   Genes: UE1_RS06865

4. pyrimidine phosphatase (PMDPHT), EC 3.1.3.-
   5-Amino-6-(5-phosphoribitylamino)uracil + Water → 4-(1-D-Ribitylamino)-5-aminouracil + hydrogenphosphate  (cytosol)
   Genes: 1158631.3.966.peg

5. Riboflavin Kinase (RBFK), EC 2.7.1.26
   ATP + Riboflavin → ADP + FMN + proton  (cytosol)
   Genes: 1158631.3.1245_17_19.peg

6. FMN Adenylyltransferase (FMNAT), EC 2.7.7.2
   ATP + FMN + proton → Flavin adenine dinucleotide oxidized + Diphosphate  (cytosol)
   Genes: 1158631.3.1245_17_19.peg

Genes: UE1_RS05605, 1158631.3.1245_17_19.peg, UE1_RS15950, UE1_RS18450, UE1_RS06865, 1158631.3.966.peg